SRR9275439.asm1 (Gibbons-Lab/2021_microbiome_course_data): Methylglyoxal Metabolism
Organism: an organism or community that the file does not name
6 reactions and 9 genes.
The model file names no subsystems; reactions are grouped by the subsystem or pathway that their identifiers have in BiGG, VMH, KEGG or MetaCyc, so a group may be only a fragment of its pathway.

1. Methylglyoxal synthase, EC 4.2.3.3
   Dihydroxyacetone phosphate -> Methylglyoxal + Phosphate  (cytosol)
   Genes: k141_38_9 (can also be spontaneous)

2. Aldose reductase (methylglyoxal), EC 1.1.1.-
   H+ + Methylglyoxal + NADPH -> Acetol cytosol + NADP+  (cytosol)
   Genes: k141_136_90 or k141_35_146 or k141_35_92 or k141_51_111

3. D-Lactaldehyde:NAD+ 1-oxidoreductase, EC 1.1.1.78, 1.1.1.79
   H+ + Methylglyoxal + NADH -> D-Lactaldehyde + NAD+  (cytosol)
   Genes: k141_35_146

4. Lacaldehyde reductase (R-propane-1,2-diol forming), EC 1.1.1.77
   H+ + D-Lactaldehyde + NADH <-> (R)-Propane-1,2-diol + NAD+  (cytosol)
   Genes: k141_35_146 or k141_66_29

5. Lactoylglutathione lyase, EC 4.4.1.5
   Reduced glutathione + Methylglyoxal -> (R)-S-Lactoylglutathione  (cytosol)
   Genes: k141_39_40

6. Hydroxyacylglutathione hydrolase, EC 3.1.2.6
   H2O + (R)-S-Lactoylglutathione -> Reduced glutathione + H+ + D-Lactate  (cytosol)
   Genes: k141_13_74 or k141_62_156